A KEGG organism pathway
Organism: Staphylococcus aureus subsp. aureus JH1 (MRSA/VSSA) (Prokaryotes > Bacteria > Bacilli > Staphylococcus)
Derived from the reference map by orthology, which does not show that the pathway is active here.

Genes:
SaurJH1_1982: Exonuclease RNase T and DNA polymerase III [K02342; EC 2.7.7.7]
SaurJH1_1793: DNA polymerase III, alpha subunit [K02337; EC 2.7.7.7]
SaurJH1_1350: DNA polymerase III, alpha subunit [K03763; EC 2.7.7.7]
SaurJH1_0512: DNA polymerase III, subunits gamma and tau [K02343; EC 2.7.7.7]
SaurJH1_0518: DNA-directed DNA polymerase [K02341; EC 2.7.7.7]
SaurJH1_1679: DNA polymerase III, delta subunit [K02340; EC 2.7.7.7]
SaurJH1_0002: DNA polymerase III, beta subunit [K02338; EC 2.7.7.7]
SaurJH1_0016: replicative DNA helicase [K02314; EC 5.6.2.3]
SaurJH1_1654: DNA primase [K02316; EC 2.7.7.101]
SaurJH1_0331: single-strand binding protein [K03111]
SaurJH1_0425: single-strand binding protein [K03111]
SaurJH1_0880: single-strand binding protein [K03111]
SaurJH1_2076: single-strand binding protein [K03111]
SaurJH1_2171: single-strand binding protein [K03111]
SaurJH1_1523: cell wall enzyme EbsB-like protein [K03469; EC 3.1.26.4]
SaurJH1_1328: Ribonuclease H [K03470; EC 3.1.26.4]
SaurJH1_1221: ribonuclease HIII [K03471; EC 3.1.26.4]
SaurJH1_1781: DNA polymerase I [K02335; EC 2.7.7.7]
SaurJH1_1993: DNA ligase, NAD-dependent [K01972; EC 6.5.1.2]

Name of this pathway: DNA replication - Staphylococcus aureus subsp. aureus JH1 (MRSA/VSSA)
KEGG pathway sah03030
Class: Genetic Information Processing > Replication and repair
